EMBL GEMs Afipia birgiae 34632: genome-scale metabolic model of Afipia birgiae 34632
Built automatically with CarveMe from the RefSeq genome (Machado et al. 2018, PMID 30192979).

The model has 1617 reactions, 1189 metabolites and 886 genes. Metabolites by compartment: cytosol 855, periplasm 191, extracellular space 143.
The model file names no subsystems; reactions are grouped by the subsystem or pathway that their identifiers have in BiGG, VMH, KEGG or MetaCyc, so a group may be only a fragment of its pathway.

Subsystems (reactions, genes):
- Exchange and demand reactions: 143, 0
- Cofactor and Prosthetic Group Biosynthesis: 133, 116
- Transport, Inner Membrane: 131, 79
- Glycerophospholipid metabolism: 120, 19
- Cell Envelope Biosynthesis: 116, 54
- Alternate Carbon Metabolism: 73, 74
- Transport, Outer Membrane Porin: 69, 2
- Nucleotide Salvage Pathway: 60, 47
- Membrane Lipid Metabolism: 59, 40
- Transport: 55, 68
- Inorganic Ion Transport and Metabolism: 44, 43
- Arginine and proline metabolism: 34, 27
- Lipopolysaccharide Biosynthesis / Recycling: 32, 24
- Murein Recycling: 31, 29
- Purine and Pyrimidine Biosynthesis: 22, 21
- Valine, leucine, and isoleucine metabolism: 18, 19
- Transport, Outer Membrane: 18, 11
- Transport, extracellular: 18, 12
- Tyrosine, Tryptophan, and Phenylalanine Metabolism: 18, 22
- Reactions with no subsystem: 17, 11
- Oxidative Phosphorylation: 17, 24
- Lysine metabolism: 16, 7
- PHAs Metabolism: 16, 2
- Methionine Metabolism: 16, 15
- Histidine metabolism: 15, 21
- Glycolysis / Gluconeogenesis: 15, 16
- Folate Metabolism: 14, 11
- Murein Biosynthesis: 13, 10
- Threonine and Lysine Metabolism: 13, 17
- Amino acids and related molecules: 12, 9
- Citric Acid Cycle: 11, 16
- Aromatic Compounds Degradation, B Ketoadipate pathway: 10, 10
- Cysteine Metabolism: 10, 22
- Alanine and Aspartate Metabolism: 9, 12
- Carbohydrates and related molecules: 9, 5
- Nitrogen metabolism: 9, 9
- Glycine and Serine Metabolism: 9, 8
- Pentose phosphate pathway: 9, 7
- Membrane Metabolism: 9, 1
- Anaplerotic Reactions: 8, 9
- Tyrosine metabolism: 7, 5
- Methylglyoxal Metabolism: 7, 10
- Amino Acid Metabolism: 6, 4
- Pyruvate metabolism: 6, 8
- Lipids: 5, 2
- Glutamate metabolism: 5, 10
- Aromatic Compound degradation: 4, 4
- Vitamins and Cofactor Biosynthesis: 4, 4
- Valine, leucine and isoleucine degradation: 4, 3
- Phosphate and sulfur: 4, 1
- Central Metabolism: 4, 7
- NAD Metabolism: 4, 3
- Glycolysis: 3, 1
- 4 hydroxyphenylacetate catabolism: 3, 3
- Fatty Acid Degradation: 3, 6
- Propanoate metabolism: 3, 6
- Butanoate metabolism: 3, 3
- Nucleotide Metabolism: 3, 3
- TCA cycle: 3, 5
- Membrane bioenergetics: 3, 1
- Folate biosynthesis: 3, 1
- Pyrimidine catabolism: 3, 1
- Polyprenyl Metabolism: 3, 2
- Fatty acid activation: 3, 5
- Fatty Acid Metabolism: 3, 0
- Glyoxylate Metabolism: 3, 4
- Glycine, serine, alanine, and threonine metabolism: 3, 3
- Nucleotides: 2, 3
- Glycerolipid metabolism: 2, 2
- Redox Metabolism: 2, 3
- Glycine, serine and threonine metabolism: 2, 2
- Other Amino Acid Metabolism: 2, 3
- Riboflavin metabolism: 2, 1
- Fructose and mannose metabolism: 2, 2
- Putative Transporters: 2, 1
- Glyoxylate and dicarboxylate metabolism: 2, 5
- Biomass and maintenance functions: 2, 2
- Gluconeogenesis: 2, 1
- Respiration: 2, 2
- Nucleotides and nucleic acids: 2, 4
- Sulfur metabolism: 2, 2
- Xylan Metabolism: 2, 1
- Benzoate degradation: 1, 3
- Aminosugars metabolism: 1, 0
- Carbohydrate Metabolism: 1, 0
- Coenzymes and prosthetic groups: 1, 1
- Stickland Reaction: 1, 1
- Phenylalanine, tyrosine and tryptophan biosynthesis: 1, 0
- Urea cycle/amino group metabolism: 1, 1
- Alternate Carbon and Nitrogen source, Amines and Polyamines Metabolism: 1, 1
- Phenylacetyl-CoA pathway: 1, 3
- Fatty acid synthesis: 1, 0
- Methane metabolism: 1, 3
- Wood Ljungadhl Pathway: 1, 1
- Photosynthesis: 1, 0
- One carbon pool by folate: 1, 0
- Calvin cycle/Pentose phosphate pathway: 1, 1
- Glutathione metabolism: 1, 2
- Terpenoid backbone biosynthesis: 1, 1
- 1 2 Propanediol Catabolism: 1, 1
- Inositol Metabolism: 1, 1
- Energy Metabolism: 1, 1
- Nicotinate and nicotinamide metabolism: 1, 1
- Other: 1, 0
- Phenylalanine metabolism: 1, 0
- Alanine, aspartate and glutamate metabolism: 1, 1
- Oxidoreduction of electron transfer metabolites: 1, 1
- SUCC transport: 1, 1
- Lipopolysaccharide biosynthesis: 1, 0
- Cofactor and Prosthetic Group Metabolism: 1, 3
- Tryptophan metabolism: 1, 1
- UREA CYCLE: 1, 7
- Transport, ABC system: 1, 5

Biomass reaction Biomass reaction: 0.000215957 10-Formyltetrahydrofolate + 0.497466 L-Alanine + 0.000215957 S-Adenosyl-L-methionine + 0.286451 L-Arginine + 0.233442 L-Asparagine + 0.233442 L-Aspartate + 52.4155 ATP + 0.00504062 Calcium + 0.00504062 Chloride + 0.000557809 Coenzyme A + 9.68419e-05 Co2+ + 0.129292 CTP + 0.000686609 Cu2+ + 0.0886878 L-Cysteine + 0.0253397 DATP + 0.0261638 DCTP + 0.0261638 DGTP + 0.0253397 DTTP + 0.000215957 Flavin adenine dinucleotide oxidized + 0.00650293 Fe2+ + 0.00756142 Fe3+ + 0.254849 L-Glutamine + 0.254849 L-Glutamate + 0.59329 Glycine + 0.208303 GTP + 47.0666 H2O + 0.0917461 L-Histidine + 0.281354 L-Isoleucine + 0.189029 Potassium + 0.436303 L-Leucine + 0.332324 L-Lysine + 0.148832 L-Methionine + 0.00840103 Magnesium + 0.000215957 5,10-Methylenetetrahydrofolate + 0.000669178 Mn2+ + 9.68419e-05 Menaquinol 8 + 0.00177318 Nicotinamide adenine dinucleotide + 0.000432883 Nicotinamide adenine dinucleotide phosphate + 0.179414 L-Phenylalanine + 0.214074 L-Proline + 0.000215957 Pyridoxal 5'-phosphate + 0.000215957 Riboflavin + 0.208977 L-Serine + 0.004201 Sulfate + 0.000215957 5,6,7,8-Tetrahydrofolate + 0.000215957 Thiamine diphosphate + 0.245675 L-Threonine + 0.0550478 L-Tryptophan + 0.133541 L-Tyrosine + 0.0968419 Undecaprenyl-diphospho-N-acetylmuramoyl-(N-acetylglucosamine)-L-ala-D-glu-meso-2,6-diaminopimeloyl-D-ala-D-ala + 0.139553 UTP + 0.409798 L-Valine + 0.000330231 Zinc => 52.2462 ADP + 52.2462 H+ + 52.242 Phosphate + 0.749462 Diphosphate